Aliivibrio_sp_S50_bc45_testmultiplegenomes (TheMEMOLab/SalmonMicrobialGenomeAtlas_SMGA): Pentose phosphate pathway
Organism: an organism or community that the file does not name
20 reactions and 20 genes.

reaction | equation | compartment | EC | gene rule | PMID
Deoxyribokinase | ATP + 2-deoxy-D-ribose → 2-deoxy-D-ribose 5-phosphate(2-) + ADP + proton | cytosol | 2.7.1.15 | Aliivibrio_sp._S50_bc45__testmultiplegenomes.RAST.CDS.2074 | -
2-Deoxy-D-ribose-5-phosphate acetaldehyde-lyase | 2-deoxy-D-ribose 5-phosphate(2-) ⇌ Acetaldehyde + Glyceraldehyde 3-phosphate | cytosol | - | Aliivibrio_sp._S50_bc45__testmultiplegenomes.RAST.CDS.1031 | -
2-dehydro-3-deoxy-D-gluconate-6-phosphate | 2-Dehydro-3-deoxy-D-gluconate 6-phosphate ⇌ Glyceraldehyde 3-phosphate + Pyruvate | cytosol | - | Aliivibrio_sp._S50_bc45__testmultiplegenomes.RAST.CDS.3808 or Aliivibrio_sp._S50_bc45__testmultiplegenomes.RAST.CDS.619 or Aliivibrio_sp._S50_bc45__testmultiplegenomes.RAST.CDS.1827 or Aliivibrio_sp._S50_bc45__testmultiplegenomes.RAST.CDS.3981 | -
Transaldolase | Glyceraldehyde 3-phosphate + Sedoheptulose 7-phosphate ⇌ D-Erythrose 4-phosphate + D-Fructose 6-phosphate | cytosol | 2.2.1.2 | Aliivibrio_sp._S50_bc45__testmultiplegenomes.RAST.CDS.2757 | -
Sedoheptulose 1,7-bisphosphate D-glyceraldehyde-3-phosphate-lyase | Sedoheptulose 1,7-bisphosphate ⇌ Dihydroxyacetone phosphate + D-Erythrose 4-phosphate | cytosol | 4.1.2, 4.1.2.13 | Aliivibrio_sp._S50_bc45__testmultiplegenomes.RAST.CDS.79 | -
Transketolase | D-Erythrose 4-phosphate + D-xylulose 5-phosphate(2-) ⇌ D-Fructose 6-phosphate + Glyceraldehyde 3-phosphate | cytosol | 2.2.1.1 | Aliivibrio_sp._S50_bc45__testmultiplegenomes.RAST.CDS.2756 or Aliivibrio_sp._S50_bc45__testmultiplegenomes.RAST.CDS.82 | -
Transketolase | alpha-D-Ribose 5-phosphate + D-xylulose 5-phosphate(2-) ⇌ Glyceraldehyde 3-phosphate + Sedoheptulose 7-phosphate | cytosol | 2.2.1.1 | Aliivibrio_sp._S50_bc45__testmultiplegenomes.RAST.CDS.82 or Aliivibrio_sp._S50_bc45__testmultiplegenomes.RAST.CDS.2756 | -
ATPSedoheptulose 7-phosphate 1-phosphotransferase | ATP + Sedoheptulose 7-phosphate → ADP + proton + Sedoheptulose 1,7-bisphosphate | cytosol | 2.7.1, 2.7.1.11 | Aliivibrio_sp._S50_bc45__testmultiplegenomes.RAST.CDS.299 | -
2-Deoxy-D-Ribose 1-Phosphate 1, 5-Phosphomutase Ec:5.4.2.7 | 2-Deoxy-D-ribose 1-phosphate ⇌ 2-deoxy-D-ribose 5-phosphate(2-) | cytosol | - | Aliivibrio_sp._S50_bc45__testmultiplegenomes.RAST.CDS.1033 | -
Glucose 6-Phosphate Dehydrogenase | D-Glucose 6-phosphate + Nicotinamide adenine dinucleotide phosphate ⇌ 6-phospho-D-glucono-1,5-lactone + proton + Nicotinamide adenine dinucleotide phosphate - reduced | cytosol | 1.1.1.363, 1.1.1.49 | Aliivibrio_sp._S50_bc45__testmultiplegenomes.RAST.CDS.3112 | -
6-Phosphogluconolactonase | 6-phospho-D-glucono-1,5-lactone + Water → 6-Phospho-D-gluconate + proton | cytosol | 3.1.1.31 | Aliivibrio_sp._S50_bc45__testmultiplegenomes.RAST.CDS.3111 | -
6-phosphogluconate dehydratase | 6-Phospho-D-gluconate → 2-Dehydro-3-deoxy-D-gluconate 6-phosphate + Water | cytosol | 4.2.1.12 | Aliivibrio_sp._S50_bc45__testmultiplegenomes.RAST.CDS.1824 | -
Phosphogluconate Dehydrogenase | 6-Phospho-D-gluconate + Nicotinamide adenine dinucleotide phosphate → Carbon dioxide + Nicotinamide adenine dinucleotide phosphate - reduced + D-ribulose 5-phosphate(2-) | cytosol | 1.1.1.351, 1.1.1.44 | Aliivibrio_sp._S50_bc45__testmultiplegenomes.RAST.CDS.3110 or Aliivibrio_sp._S50_bc45__testmultiplegenomes.RAST.CDS.3110 | -
Ribulose 5-Phosphate 3-Epimerase | D-ribulose 5-phosphate(2-) ⇌ D-xylulose 5-phosphate(2-) | cytosol | 5.1.3.1 | Aliivibrio_sp._S50_bc45__testmultiplegenomes.RAST.CDS.245 | -
Ribose-5-Phosphate Isomerase | alpha-D-Ribose 5-phosphate ⇌ D-ribulose 5-phosphate(2-) | cytosol | 5.3.1.6 | Aliivibrio_sp._S50_bc45__testmultiplegenomes.RAST.CDS.41 | -
phosphogluconate dehydrogenase, NAD-dependent | 6-Phospho-D-gluconate + Nicotinamide adenine dinucleotide → Carbon dioxide + Nicotinamide adenine dinucleotide - reduced + D-ribulose 5-phosphate(2-) | cytosol | - | Aliivibrio_sp._S50_bc45__testmultiplegenomes.RAST.CDS.3110 | -
gluconokinase | ATP + D-gluconate → 6-Phospho-D-gluconate + ADP + proton | cytosol | 2.7.1.12 | Aliivibrio_sp._S50_bc45__testmultiplegenomes.RAST.CDS.1825 | -
Phosphopentomutase | alpha-D-Ribose 1-phosphate ⇌ alpha-D-Ribose 5-phosphate | cytosol | 5.4.2, 5.4.2.2, 5.4.2.7 | Aliivibrio_sp._S50_bc45__testmultiplegenomes.RAST.CDS.1033 | -
Phosphoribosylpyrophosphate Synthetase | ATP + alpha-D-Ribose 5-phosphate ⇌ AMP + proton + 5-Phospho-alpha-D-ribose 1-diphosphate | cytosol | 2.7.6.1 | Aliivibrio_sp._S50_bc45__testmultiplegenomes.RAST.CDS.1308 | -
Ribokinase | ATP + D-ribose → ADP + proton + alpha-D-Ribose 5-phosphate | cytosol | 2.7.1.15 | Aliivibrio_sp._S50_bc45__testmultiplegenomes.RAST.CDS.2074 | -